One subsystem of AGORA2 Streptococcus pneumoniae SPAR27, a genome-scale metabolic model of Streptococcus pneumoniae SPAR27, version 2.01: 22 reactions and 12 genes.

1. dihydroxy-acid dehydratase (2,3-dihydroxy-3-methylbutanoate), EC 4.2.1.9
   (R)-2,3-Dihydroxy-3-methylbutanoate -> 3-methyl-2-oxobutanoate + H2O  (cytosol)
   Genes: 1159209.3.2065.peg

2. 3-methyl-2-oxobutanoate synthase, EC 2.3.3.13, 4.1.3.12
   3-Carboxy-3-hydroxy-4-methylpentanoate + CoA + H+ <-> 3-methyl-2-oxobutanoate + Acetyl-CoA + H2O  (cytosol)
   Genes: 1159209.3.1206.peg or 1159209.3.1207.peg

3. Valine Transaminase, EC 2.6.1.42, 2.6.1.6
   2-Oxoglutarate + L-valine <-> 3-methyl-2-oxobutanoate + L-glutamate  (cytosol)
   Genes: 1159209.3.807_18.peg

4. Isoleucine Transaminase, EC 2.6.1.42
   2-Oxoglutarate + L-isoleucine <-> 3-methyl-2-oxopentanoate + L-glutamate  (cytosol)
   Genes: 1159209.3.807_18.peg

5. 2-oxoisovalerate dehydrogenase (acylating; 3-methyl-2-oxopentanoate), EC 1.2.1.25
   3-methyl-2-oxopentanoate + CoA + NAD+ -> 2-methylbutanoyl-CoA(4-) + CO2 + NADH  (cytosol)

6. Leucine Transaminase, EC 2.6.1.42, 2.6.1.6, 2.6.1.67
   2-Oxoglutarate + L-leucine <-> 4-methyl-2-oxopentanoate + L-glutamate  (cytosol)
   Genes: 1159209.3.807_18.peg

7. 2-oxoisovalerate dehydrogenase (acylating; 4-methyl-2-oxopentaoate), EC 1.2.1.25
   4-methyl-2-oxopentanoate + CoA + NAD+ <-> CO2 + Isovaleryl-CoA + NADH  (cytosol)

8. (2R,3S)-3-methylmalate:NAD+ oxidoreductase
   D-erythro-3-Methylmalate + NAD+ -> 2-Oxobutanoate + CO2 + NADH  (cytosol)
   Genes: 1159209.3.1205.peg

9. (S)-2-Aceto-2-hydroxybutanoate pyruvate-lyase (carboxylating), EC 2.2.1.6
   2-Oxobutanoate + Hydroxy ethyl Thiamin diphosphate <-> (S)-2-Aceto-2-hydroxybutanoate + Thiamine diphosphate  (cytosol)
   Genes: 1159209.3.419_6.peg or 1159209.3.420_7.peg

10. (S)-2-Aceto-2-hydroxybutanoate isomerase, EC 1.1.1.86, 5.4.99.3
   (S)-2-Aceto-2-hydroxybutanoate <-> (R)-3-Hydroxy-3-methyl-2-oxopentanoate  (cytosol)
   Genes: SPAR27_RS05545

11. (R)-2,3-Dihydroxy-3-methylpentanoate:NADP+ oxidoreductase, EC 1.1.1.86
   (R)-2,3-Dihydroxy-3-methylpentanoate + NADP+ <-> (R)-3-Hydroxy-3-methyl-2-oxopentanoate + H+ + NADPH  (cytosol)
   Genes: SPAR27_RS05545

12. ketol-acid reductoisomerase (2-Acetolactate), EC 1.1.1.86
   (S)-2-Aceto-2-hydroxybutanoate + H+ + NADPH <-> (R)-2,3-Dihydroxy-3-methylpentanoate + NADP+  (cytosol)
   Genes: 1159209.3.421.peg

13. Dihydroxy-acid dehydratase (2,3-dihydroxy-3-methylpentanoate), EC 4.2.1.9
   (R)-2,3-Dihydroxy-3-methylpentanoate -> 3-methyl-2-oxopentanoate + H2O  (cytosol)
   Genes: 1159209.3.2065.peg

14. pyruvatethiamin diphosphate acetaldehydetransferase, EC 2.2.1.6
   H+ + Pyruvate + Thiamine diphosphate -> CO2 + Hydroxy ethyl Thiamin diphosphate  (cytosol)
   Genes: SPAR27_RS05535 and SPAR27_RS05540

15. 2-Acetolactate pyruvate-lyase (carboxylating), EC 2.2.1.6
   (S)-2-Acetolactate + Thiamine diphosphate <-> Hydroxy ethyl Thiamin diphosphate + Pyruvate  (cytosol)
   Genes: 1159209.3.419_6.peg or 1159209.3.420_7.peg

16. 3-isopropylmalate dehydrogenase (EC 1.1.1.85)
   3-Carboxy-2-hydroxy-4-methylpentanoate + NAD+ <-> 3-Carboxy-4-methyl-2-oxopentanoate + H+ + NADH  (cytosol)
   Genes: 1159209.3.1205.peg

17. 2-Oxo-4-methyl-3-carboxypentanoate decarboxylation, EC 1.1.1.85
   3-Carboxy-4-methyl-2-oxopentanoate + H+ -> 4-methyl-2-oxopentanoate + CO2  (cytosol)

18. 3-isopropylmalate dehydratase, EC 4.2.1.33
   3-Carboxy-2-hydroxy-4-methylpentanoate <-> 2-Isopropylmaleate + H2O  (cytosol)
   Genes: 1159209.3.1203_16.peg

19. 2-isopropylmalate hydratase, EC 4.2.1.33
   2-Isopropylmaleate + H2O <-> 3-Carboxy-3-hydroxy-4-methylpentanoate  (cytosol)
   Genes: 1159209.3.1203_16.peg

20. ketol-acid reductoisomerase (2,3-dihydroxy-3-methylbutanoate), EC 1.1.1.86
   (R)-2,3-Dihydroxy-3-methylbutanoate + NADP+ <-> (S)-2-Acetolactate + H+ + NADPH  (cytosol)
   Genes: 1159209.3.421.peg

21. (S)-2-Acetolactate isomerase, EC 5.4.99.3, 1.1.1.86
   (S)-2-Acetolactate <-> 2-Oxo-3-hydroxyisovalerate  (cytosol)
   Genes: 1159209.3.421.peg

22. ketol-acid reductoisomerase (2,3-dihydroxy-3-methylbutanoate), EC 1.1.1.86
   (R)-2,3-Dihydroxy-3-methylbutanoate + NADP+ <-> 2-Oxo-3-hydroxyisovalerate + H+ + NADPH  (cytosol)
   Genes: 1159209.3.421.peg

Subsystem: Valine, leucine, and isoleucine metabolism